GCF_000349945.1 (allons42/eBiota): ATP-driven transport
Organism: an organism or community that the file does not name
3 reactions and 12 genes.
The model file names no subsystems; reactions are grouped by the subsystem or pathway that their identifiers have in BiGG, VMH, KEGG or MetaCyc, so a group may be only a fragment of its pathway.

- ATP [cytosol] + H2O [cytosol] + L-Arginine [extracellular space] -> ADP [cytosol] + L-Arginine [cytosol] + H+ [cytosol] + Phosphate [cytosol]. L-arginine transport via ABC system (EC 3.6.3.21), encoded by WP_015452025.1 or (WP_015435191.1 and WP_015435192.1 and WP_051071751.1).
- ATP [cytosol] + H2O [cytosol] + L-Lysine [extracellular space] -> ADP [cytosol] + H+ [cytosol] + L-Lysine [cytosol] + Phosphate [cytosol]. L-lysine transport via ABC system (EC 3.6.3.21), encoded by WP_015435191.1 and WP_015435192.1 and WP_051071751.1.
- ATP [cytosol] + H2O [cytosol] + L-Threonine [extracellular space] -> ADP [cytosol] + H+ [cytosol] + Phosphate [cytosol] + L-Threonine [cytosol]. L-threonine transport via ABC system, encoded by (WP_015435729.1 and WP_015435731.1 and WP_041657181.1) or (WP_015437229.1 and WP_015437894.1 and WP_015437976.1 and WP_015437978.1 and WP_015437979.1).

Genes: WP_015452025.1, WP_015435191.1, WP_015435192.1, WP_051071751.1, WP_015435729.1, WP_015435731.1, WP_041657181.1, WP_015437229.1, WP_015437894.1, WP_015437976.1, WP_015437978.1, WP_015437979.1